One subsystem of AGORA2 Staphylococcus aureus M0006, a genome-scale metabolic model of Staphylococcus aureus M0006, version 2.01: 9 reactions and 8 genes.

1. acetyl-CoA C-acyltransferase (butanoyl-CoA) (r), EC 2.3.1.16
   Acetyl-CoA + Butanoyl-CoA <=> 3-Oxohexanoyl-CoA + Coenzyme A  (cytosol)
   Genes: (UEU_RS09650 or UEU_RS10910 or UEU_RS09050) or (UEU_RS09650 or UEU_RS10910)
   MetaNetX MNXR343

2. acetyl-CoA C-acyltransferase (hexanoyl-CoA) (r), EC 2.3.1.16
   Acetyl-CoA + Hexanoyl-CoA (n-C6:0CoA) <=> 3-Oxooctanoyl-CoA + Coenzyme A  (cytosol)
   Genes: UEU_RS10910 or UEU_RS09650 or UEU_RS09050
   MetaNetX MNXR344

3. acetyl-CoA C-acyltransferase (octanoyl-CoA) (r), EC 2.3.1.16
   Acetyl-CoA + Octanoyl-CoA (n-C8:0CoA) <=> 3-Oxodecanoyl-CoA + Coenzyme A  (cytosol)
   Genes: UEU_RS10910 or UEU_RS09650 or UEU_RS09050
   MetaNetX MNXR345

4. acetyl-CoA C-acyltransferase (decanoyl-CoA) (r), EC 2.3.1.16
   Acetyl-CoA + Decanoyl-CoA (n-C10:0CoA) <=> 3-Oxododecanoyl-CoA + Coenzyme A  (cytosol)
   Genes: UEU_RS09650 or UEU_RS10910 or UEU_RS09050
   MetaNetX MNXR346

5. acetyl-CoA C-acyltransferase (dodecanoyl-CoA) (r), EC 2.3.1.16
   Acetyl-CoA + Dodecanoyl-CoA (n-C12:0CoA) <=> 3-Oxotetradecanoyl-CoA + Coenzyme A  (cytosol)
   Genes: UEU_RS09650 or UEU_RS10910 or UEU_RS09050
   MetaNetX MNXR347

6. acetyl-CoA C-acyltransferase (tetradecanoyl-CoA) (r), EC 2.3.1.16
   Acetyl-CoA + Tetradecanoyl-CoA (n-C14:0CoA) <=> 3-oxopalmitoyl-CoA(4-) + Coenzyme A  (cytosol)
   Genes: UEU_RS09650 or UEU_RS10910 or UEU_RS09050
   MetaNetX MNXR348

7. Acetyl Coenzyme A Carboxylase, EC 6.4.1.2
   Acetyl-CoA + ATP + Bicarbonate => ADP + proton + Malonyl-CoA + hydrogenphosphate  (cytosol)
   Genes: UEU_RS16290 or UEU_RS16295
   Rhea 11311; KEGG R00742; MetaNetX MNXR95219

8. Malonyl Coenzyme A-Acp Transacylase, EC 2.3.1.85
   acyl carrier protein + Malonyl-CoA <=> Coenzyme A + Malonyl-[acyl-carrier protein]  (cytosol)
   Genes: UEU_RS14180
   MetaNetX MNXR35619

9. Acetyl Coenzyme A Acp Transacylase, EC 2.3.1.38
   acyl carrier protein + Acetyl-CoA <=> Acetyl-ACP + Coenzyme A  (cytosol)
   Genes: UEU_RS12740 and UEU_RS12735
   MetaNetX MNXR35617

Genes: UEU_RS09650, UEU_RS10910, UEU_RS09050, UEU_RS16290, UEU_RS16295, UEU_RS12740, UEU_RS12735, UEU_RS14180

Subsystem: Fatty acid oxidation